One subsystem of Path2Models BMID000000142649, a genome-scale metabolic model of Enterococcus faecalis (strain ATCC 47077 / OG1RF): 10 reactions and 9 genes.
The model assigns no subsystems; reactions are grouped by the KEGG pathway of their KEGG reaction, so a group may be only a fragment of its pathway. Arrows are two-way because the pipeline did not curate directions.

1. ATP:thiamine-diphosphate phosphotransferase, EC 2.7.4.15, 2.7.6.2
   Thiamin triphosphate + ADP <-> ATP + Thiamine diphosphate  (intracellular)
   Genes: OG1RF_12381

2. ATP:thiamine diphosphotransferase, EC 2.7.6.2
   H(+) + AMP + Thiamine diphosphate <-> ATP + Thiamine  (intracellular)
   Genes: OG1RF_12381

3. Thiamin hydrolase, EC 3.5.99.2
   H2O + Thiamine <-> H(+) + 4-amino-5-hydroxymethyl-2-methylpyrimidine + 5-(2-hydroxyethyl)-4-methylthiazole  (intracellular)
   Genes: OG1RF_12127

4. ATP:4-amino-5-hydroxymethyl-2-methylpyrimidine 5-phosphotransferase, EC 2.7.1.49
   H(+) + ADP + 4-amino-2-methyl-5-phosphonatomethylpyrimidine(2-) <-> ATP + 4-amino-5-hydroxymethyl-2-methylpyrimidine  (intracellular)
   Genes: OG1RF_12135

5. ATP:4-methyl-5-(2-hydroxyethyl)-thiazole 2-phosphotransferase, EC 2.7.1.50
   H(+) + ADP + 4-methyl-5-(2-phosphonatooxyethyl)thiazole(2-) <-> ATP + 5-(2-hydroxyethyl)-4-methylthiazole  (intracellular)
   Genes: OG1RF_12137

6. Thiamin-triphosphate phosphohydrolase, EC 3.6.1.28
   Thiamin triphosphate + H2O <-> H(+) + Thiamine diphosphate + phosphate  (intracellular)
   Genes: OG1RF_12381

7. L-cysteine:[ThiI] sulfurtransferase, EC 2.8.1.7
   L-cysteine zwitterion + [Enzyme]-cysteine <-> L-alanine zwitterion + [Enzyme]-S-sulfanylcysteine  (intracellular)
   Genes: OG1RF_10258 or OG1RF_11675 or OG1RF_11827

8. R07461
   [Enzyme]-S-sulfanylcysteine + C15813 <-> C15814  (intracellular)
   Genes: OG1RF_12234

9. ATP:4-amino-2-methyl-5-phosphomethylpyrimidine phosphotransferase, EC 2.7.4.7
   2-Methyl-4-amino-5-hydroxymethylpyrimidine diphosphate + ADP <-> ATP + 4-amino-2-methyl-5-phosphonatomethylpyrimidine(2-)  (intracellular)
   Genes: OG1RF_12135

10. 2-methyl-4-amino-5-hydroxymethylpyrimidine-diphosphate:4-methyl-5-(2-phosphoethyl)-thiazole 2-methyl-4-aminopyridine-5-methenyltransferase, EC 2.5.1.3
   H(+) + 2-Methyl-4-amino-5-hydroxymethylpyrimidine diphosphate + 4-methyl-5-(2-phosphonatooxyethyl)thiazole(2-) <-> diphosphate(3-) + thiamine(1+) monophosphate(2-)  (intracellular)
   Genes: OG1RF_12136

Genes: OG1RF_12381, OG1RF_12127, OG1RF_12234, OG1RF_10258, OG1RF_11675, OG1RF_11827, OG1RF_12137, OG1RF_12135, OG1RF_12136

Subsystem: Thiamine metabolism